ccme_p (ZOROLOLO/Chroococcidiopsis_GEM), a genome-scale metabolic model of an organism or community that the file does not name: subsystems with one or two reactions (part 3 of 4)

dTDP-D-ravidosamine and dTDP-4-acetyl-D-ravidosamine biosynthesis
1. dTTP:alpha-D-glucose-1-phosphate thymidylyltransferase (rxn01675_c0), EC 2.7.7.24
   Glucose-1-phosphate + TTP ⇌ PPi + dTDPglucose  (cytosol)
   Genes: NZ_CP083761_1_1623 or NZ_CP083761_1_4623 or NZ_CP083761_1_4896 or NZ_CP083761_1_734
2. dTDPglucose 4,6-hydro-lyase (rxn01997_c0), EC 4.2.1.46
   dTDPglucose → H2O + dTDP-4-oxo-6-deoxy-D-glucose  (cytosol)
   Genes: NZ_CP083761_1_1615 or NZ_CP083761_1_2876 or NZ_CP083761_1_4622

glycerol degradation III
1. Propane-1,3-diol:NAD+ 1-oxidoreductase (rxn01710_c0), EC 1.1.1.1
   H+ + NADH + Propanal ⇌ NAD + Optal  (cytosol)
   Genes: NZ_CP083761_1_2855 or NZ_CP083761_1_3654 or NZ_CP083761_1_3656

quinate degradation II
1. Shikimate:NADP+ 3-oxidoreductase (rxn01740_c0), EC 1.1.1.25
   NADP + Shikimate ⇌ H+ + NADPH + 3-Dehydroshikimate  (cytosol)
   Genes: NZ_CP083761_1_1767
2. 3-Dehydroquinate hydro-lyase (rxn02213_c0), EC 4.2.1.10
   5-Dehydroquinate → H2O + 3-Dehydroshikimate  (cytosol)
   Genes: NZ_CP083761_1_2805

D-xylose degradation VI
1. D-Xylonate hydro-lyase (rxn01753_c0), EC 4.2.1.82
   D-Xylonate → H2O + 2-Dehydro-3-deoxy-D-xylonate  (cytosol)
   Genes: NZ_CP083761_1_3715

pyrimidine ribonucleosides degradation
1. deoxyuridine:orthophosphate 2-deoxy-D-ribosyltransferase (rxn01799_c0), EC 2.4.2.1
   Phosphate + Deoxyuridine ⇌ Uracil + deoxyribose-1-phosphate  (cytosol)
   Genes: NZ_CP083761_1_146

L-arabinose degradation V
1. L-Arabinonate hydro-lyase (rxn01828_c0), EC 4.2.1.25
   L-Arabinonate → H2O + 2-Dehydro-3-deoxy-L-pentonate  (cytosol)
   Genes: NZ_CP083761_1_3715

phenylethylamine degradation II
1. Phenylacetaldehyde:NAD+ oxidoreductase (rxn01840_c0), EC 1.2.1.5
   H2O + NAD + alpha-Tolualdehyde ⇌ H+ + NADH + PACT  (cytosol)
   Genes: NZ_CP083761_1_3811 or NZ_CP083761_1_3982 or NZ_CP083761_1_847

styrene degradation
1. Phenylacetaldehyde:NAD+ oxidoreductase (rxn01840_c0), EC 1.2.1.5
   H2O + NAD + alpha-Tolualdehyde ⇌ H+ + NADH + PACT  (cytosol)
   Genes: NZ_CP083761_1_3811 or NZ_CP083761_1_3982 or NZ_CP083761_1_847

phenylethanol degradation
1. Phenylacetaldehyde:NAD+ oxidoreductase (rxn01840_c0), EC 1.2.1.5
   H2O + NAD + alpha-Tolualdehyde ⇌ H+ + NADH + PACT  (cytosol)
   Genes: NZ_CP083761_1_3811 or NZ_CP083761_1_3982 or NZ_CP083761_1_847

catechol degradation to 2-hydroxypentadienoate II
1. 2-Hydroxymuconate semialdehyde:NAD+ 6-oxidoreductase (rxn01993_c0), EC 1.2.1.85
   H2O + NAD + 2-Hydroxymuconic semialdehyde ⇌ 2 H+ + NADH + 2-Hydroxymuconate  (cytosol)
   Genes: NZ_CP083761_1_3811 or NZ_CP083761_1_3982

protocatechuate degradation III (para-cleavage pathway)
1. 2-Hydroxymuconate semialdehyde:NAD+ 6-oxidoreductase (rxn01993_c0), EC 1.2.1.85
   H2O + NAD + 2-Hydroxymuconic semialdehyde ⇌ 2 H+ + NADH + 2-Hydroxymuconate  (cytosol)
   Genes: NZ_CP083761_1_3811 or NZ_CP083761_1_3982

4-amino-3-hydroxybenzoate degradation
1. 2-Hydroxymuconate semialdehyde:NAD+ 6-oxidoreductase (rxn01993_c0), EC 1.2.1.85
   H2O + NAD + 2-Hydroxymuconic semialdehyde ⇌ 2 H+ + NADH + 2-Hydroxymuconate  (cytosol)
   Genes: NZ_CP083761_1_3811 or NZ_CP083761_1_3982

2,3-dihydroxybenzoate degradation
1. 2-Hydroxymuconate semialdehyde:NAD+ 6-oxidoreductase (rxn01993_c0), EC 1.2.1.85
   H2O + NAD + 2-Hydroxymuconic semialdehyde ⇌ 2 H+ + NADH + 2-Hydroxymuconate  (cytosol)
   Genes: NZ_CP083761_1_3811 or NZ_CP083761_1_3982

phenylmercury acetate degradation
1. Hg:NADP+ oxidoreductase (rxn02021_c0), EC 1.16.1.1
   H+ + NADPH + Hg2+ → NADP + Hg  (cytosol)
   Genes: NZ_CP083761_1_1014 or NZ_CP083761_1_2932 or NZ_CP083761_1_4408

tylosin biosynthesis
1. S-Adenosyl-L-methionine:macrocin 3'''-O-methyltransferase (rxn02051_c0), EC 2.1.1.101
   S-Adenosyl-L-methionine + Macrocin ⇌ H+ + S-Adenosyl-homocysteine + Tylosin  (cytosol)
   Genes: NZ_CP083761_1_1608

naphthalene degradation (aerobic)
1. salicylaldehyde:NAD+ oxidoreductase (rxn02107_c0), EC 1.2.1.65
   H2O + NAD + Salicylaldehyde ⇌ 2 H+ + NADH + SALC  (cytosol)
   Genes: NZ_CP083761_1_3811

carbaryl degradation
1. salicylaldehyde:NAD+ oxidoreductase (rxn02107_c0), EC 1.2.1.65
   H2O + NAD + Salicylaldehyde ⇌ 2 H+ + NADH + SALC  (cytosol)
   Genes: NZ_CP083761_1_3811

D-galactonate degradation
1. D-Galactonate hydro-lyase (rxn02173_c0), EC 4.2.1.140, 4.2.1.6
   D-Galactonate → H2O + 2-Dehydro-3-deoxy-D-galactonate  (cytosol)
   Genes: NZ_CP083761_1_3715

gallate biosynthesis
1. 3-Dehydroquinate hydro-lyase (rxn02213_c0), EC 4.2.1.10
   5-Dehydroquinate → H2O + 3-Dehydroshikimate  (cytosol)
   Genes: NZ_CP083761_1_2805

quinate degradation I
1. 3-Dehydroquinate hydro-lyase (rxn02213_c0), EC 4.2.1.10
   5-Dehydroquinate → H2O + 3-Dehydroshikimate  (cytosol)
   Genes: NZ_CP083761_1_2805

biotin biosynthesis from 8-amino-7-oxononanoate II
1. 7,8-Diaminononanoate:carbon-dioxide cyclo-ligase (rxn02277_c0), EC 6.3.3.3
   CO2 + ATP + 7-8-Diaminononanoate → Phosphate + 3 H+ + ADP + Dethiobiotin  (cytosol)
   Genes: NZ_CP083761_1_3023
2. Dethiobiotin:sulfur sulfurtransferase (rxn05927_c0), EC 2.8.1.6
   2 S-Adenosyl-L-methionine + Dethiobiotin + 2 Reducedferredoxin + S → 2 L-Methionine + 2 Oxidizedferredoxin + BIOT + 2 5'-Deoxyadenosine  (cytosol)
   Genes: NZ_CP083761_1_3782

biotin biosynthesis from 8-amino-7-oxononanoate III
1. 7,8-Diaminononanoate:carbon-dioxide cyclo-ligase (rxn02277_c0), EC 6.3.3.3
   CO2 + ATP + 7-8-Diaminononanoate → Phosphate + 3 H+ + ADP + Dethiobiotin  (cytosol)
   Genes: NZ_CP083761_1_3023
2. Dethiobiotin:sulfur sulfurtransferase (rxn05927_c0), EC 2.8.1.6
   2 S-Adenosyl-L-methionine + Dethiobiotin + 2 Reducedferredoxin + S → 2 L-Methionine + 2 Oxidizedferredoxin + BIOT + 2 5'-Deoxyadenosine  (cytosol)
   Genes: NZ_CP083761_1_3782

creatinine degradation II
1. N-Methylimidazolidine-2,4-dione amidohydrolase (ATP-hydrolysing) (rxn02281_c0), EC 3.5.2.14
   2 H2O + ATP + N-Methylhydantoin → Phosphate + 2 H+ + ADP + N-Carbamoylsarcosine  (cytosol)
   Genes: NZ_CP083761_1_897

heme b biosynthesis IV (Gram-positive bacteria)
1. Uroporphyrinogen-III carboxy-lyase (rxn02288_c0), EC 4.1.1.37
   4 H+ + UroporphyrinogenIII → 4 CO2 + CoproporphyrinogenIII  (cytosol)
   Genes: NZ_CP083761_1_2324
2. Uroporphyrinogen I carboxy-lyase (rxn03384_c0), EC 4.1.1.37
   4 H+ + UroporphyrinogenI → 4 CO2 + CoproporphyrinogenI  (cytosol)
   Genes: NZ_CP083761_1_2324

8-amino-7-oxononanoate biosynthesis III
1. 6-Carboxyhexanoyl-CoA:L-alanine C-carboxyhexanoyltransferase (decarboxylating) (rxn02297_c0), EC 2.3.1.47
   H+ + L-Alanine + Pimeloyl-CoA → CO2 + CoA + 8-Amino-7-oxononanoate  (cytosol)
   Genes: NZ_CP083761_1_3136 or NZ_CP083761_1_3323 or NZ_CP083761_1_538

8-amino-7-oxononanoate biosynthesis II
1. 6-Carboxyhexanoyl-CoA:L-alanine C-carboxyhexanoyltransferase (decarboxylating) (rxn02297_c0), EC 2.3.1.47
   H+ + L-Alanine + Pimeloyl-CoA → CO2 + CoA + 8-Amino-7-oxononanoate  (cytosol)
   Genes: NZ_CP083761_1_3136 or NZ_CP083761_1_3323 or NZ_CP083761_1_538

galactitol degradation
1. ATP:D-tagatose-6-phosphate 1-phosphotransferase (rxn02314_c0), EC 2.7.1.11
   ATP + D-Tagatose 6-phosphate → H+ + ADP + D-Tagatose 1,6-biphosphate  (cytosol)
   Genes: NZ_CP083761_1_4956

N-acetyl-D-galactosamine degradation
1. ATP:D-tagatose-6-phosphate 1-phosphotransferase (rxn02314_c0), EC 2.7.1.11
   ATP + D-Tagatose 6-phosphate → H+ + ADP + D-Tagatose 1,6-biphosphate  (cytosol)
   Genes: NZ_CP083761_1_4956

D-galactosamine and N-acetyl-D-galactosamine degradation
1. ATP:D-tagatose-6-phosphate 1-phosphotransferase (rxn02314_c0), EC 2.7.1.11
   ATP + D-Tagatose 6-phosphate → H+ + ADP + D-Tagatose 1,6-biphosphate  (cytosol)
   Genes: NZ_CP083761_1_4956

fructose degradation
1. ATP:D-tagatose-6-phosphate 1-phosphotransferase (rxn02314_c0), EC 2.7.1.11
   ATP + D-Tagatose 6-phosphate → H+ + ADP + D-Tagatose 1,6-biphosphate  (cytosol)
   Genes: NZ_CP083761_1_4956

fucose degradation
1. ATP:L-fuculose 1-phosphotransferase (rxn02319_c0), EC 2.7.1.51
   ATP + L-Fuculose → H+ + ADP + L-Fuculose1-phosphate  (cytosol)
   Genes: NZ_CP083761_1_5222

indolmycin biosynthesis
1. L-glutamate 5-semialdehyde dehydratase (spontaneous) (rxn02374_c0)
   L-Glutamate5-semialdehyde → H2O + H+ + 1-Pyrroline-5-carboxylate  (cytosol)
2. phenazine-1-carboxylic acid synthesis, step 2 (rxn13823_c0), EC 1.1.1.399
   H2O + 2-amino-2-deoxyisochorismic acid → H+ + Pyruvate + trans-2,3-dihydro-3-hydroxyanthranilic acid  (cytosol)
   Genes: NZ_CP083761_1_4429

nylon-6 oligomer degradation
1. 1,8-Diazacyclotetradecane-2,9-dione lactamhydrolase (rxn02468_c0), EC 3.5.2.12
   H2O + 1,8-Diazacyclotetradecane-2,9-dione ⇌ N-(6-Aminohexanoyl)-6-aminohexanoate  (cytosol)
   Genes: NZ_CP083761_1_2783
2. 6-Oxohexanoate:NADP oxidoreductase (rxn03455_c0), EC 1.2.1.4
   H2O + NADP + 6-Oxohexanoate ⇌ 2 H+ + NADPH + Adipate  (cytosol)
   Genes: NZ_CP083761_1_3811 or NZ_CP083761_1_3982 or NZ_CP083761_1_847

hydroxymethylpyrimidine salvage
1. ATP:4-amino-5-hydroxymethyl-2-methylpyrimidine 5-phosphotransferase (rxn02484_c0), EC 2.7.1.49
   ATP + Toxopyrimidine → H+ + ADP + 4-Amino-5-phosphomethyl-2-methylpyrimidine  (cytosol)
   Genes: NZ_CP083761_1_4034
2. ATP:4-amino-2-methyl-5-phosphomethylpyrimidine phosphotransferase (rxn03108_c0), EC 2.7.4.7
   H+ + ATP + 4-Amino-5-phosphomethyl-2-methylpyrimidine ⇌ ADP + 4-Amino-2-methyl-5-diphosphomethylpyrimidine  (cytosol)
   Genes: NZ_CP083761_1_4034

L-selenocysteine biosynthesis I (bacteria)
1. ATP:selenide, water phosphotransferase (rxn02569_c0), EC 2.7.9.3
   H2O + ATP + Selenide ⇌ Phosphate + 2 H+ + AMP + Selenophosphate  (cytosol)
   Genes: NZ_CP083761_1_3018
2. L-Serine:tRNA(Ser) ligase (AMP-forming) (rxn06446_c0), EC 6.1.1.11
   ATP + L-Serine + tRNA(Ser) ⇌ PPi + 2 H+ + AMP + L-Seryl-tRNA(Ser)  (cytosol)
   Genes: NZ_CP083761_1_3281

4-nitrotoluene degradation II
1. 2-Aminomuconate semialdehyde:NAD+ 6-oxidoreductase (rxn02744_c0), EC 1.2.1.32
   H2O + NAD + 2-Aminomuconate semialdehyde ⇌ 3 H+ + NADH + o-Aminomuconate  (cytosol)
   Genes: NZ_CP083761_1_3811 or NZ_CP083761_1_3982
2. 2-hydroxy-5-methyl-cis,cis-muconic semialdehyde:NAD+ 6-oxidoreductase (rxn03654_c0), EC 1.2.1.32
   H2O + NAD + 2-Hydroxy-5-methyl-cis,cis-muconic semialdehyde ⇌ 2 H+ + NADH + 2-Hydroxy-5-methyl-cis,cis-muconate  (cytosol)
   Genes: NZ_CP083761_1_3811 or NZ_CP083761_1_3982

4-chloronitrobenzene degradation
1. 2-Aminomuconate semialdehyde:NAD+ 6-oxidoreductase (rxn02744_c0), EC 1.2.1.32
   H2O + NAD + 2-Aminomuconate semialdehyde ⇌ 3 H+ + NADH + o-Aminomuconate  (cytosol)
   Genes: NZ_CP083761_1_3811 or NZ_CP083761_1_3982
2. 2-hydroxy-5-methyl-cis,cis-muconic semialdehyde:NAD+ 6-oxidoreductase (rxn03654_c0), EC 1.2.1.32
   H2O + NAD + 2-Hydroxy-5-methyl-cis,cis-muconic semialdehyde ⇌ 2 H+ + NADH + 2-Hydroxy-5-methyl-cis,cis-muconate  (cytosol)
   Genes: NZ_CP083761_1_3811 or NZ_CP083761_1_3982

2-amino-3-carboxymuconate semialdehyde degradation to 2-hydroxypentadienoate
1. 2-Aminomuconate semialdehyde:NAD+ 6-oxidoreductase (rxn02744_c0), EC 1.2.1.32
   H2O + NAD + 2-Aminomuconate semialdehyde ⇌ 3 H+ + NADH + o-Aminomuconate  (cytosol)
   Genes: NZ_CP083761_1_3811 or NZ_CP083761_1_3982
2. 2-hydroxy-5-methyl-cis,cis-muconic semialdehyde:NAD+ 6-oxidoreductase (rxn03654_c0), EC 1.2.1.32
   H2O + NAD + 2-Hydroxy-5-methyl-cis,cis-muconic semialdehyde ⇌ 2 H+ + NADH + 2-Hydroxy-5-methyl-cis,cis-muconate  (cytosol)
   Genes: NZ_CP083761_1_3811 or NZ_CP083761_1_3982

2-aminophenol degradation
1. 2-Aminomuconate semialdehyde:NAD+ 6-oxidoreductase (rxn02744_c0), EC 1.2.1.32
   H2O + NAD + 2-Aminomuconate semialdehyde ⇌ 3 H+ + NADH + o-Aminomuconate  (cytosol)
   Genes: NZ_CP083761_1_3811 or NZ_CP083761_1_3982
2. 2-hydroxy-5-methyl-cis,cis-muconic semialdehyde:NAD+ 6-oxidoreductase (rxn03654_c0), EC 1.2.1.32
   H2O + NAD + 2-Hydroxy-5-methyl-cis,cis-muconic semialdehyde ⇌ 2 H+ + NADH + 2-Hydroxy-5-methyl-cis,cis-muconate  (cytosol)
   Genes: NZ_CP083761_1_3811 or NZ_CP083761_1_3982

L-arginine degradation II (AST pathway)
1. N2-succinyl-L-ornithine:2-oxoglutarate 5-aminotransferase (rxn02944_c0), EC 2.6.1.81
   2-Oxoglutarate + N2-Succinyl-L-ornithine ⇌ L-Glutamate + N-Succinyl-L-glutamate 5-semialdehyde  (cytosol)
   Genes: NZ_CP083761_1_2550 or NZ_CP083761_1_500
2. N-succinyl-L-glutamate 5-semialdehyde:NAD+ oxidoreductase (rxn03422_c0), EC 1.2.1.71
   H2O + NAD + N-Succinyl-L-glutamate 5-semialdehyde ⇌ 2 H+ + NADH + N-Succinyl-L-glutamate  (cytosol)
   Genes: NZ_CP083761_1_3811 or NZ_CP083761_1_3982

CDP-tyvelose biosynthesis
1. CDP-3,6-dideoxy-D-glucose 2-epimerase (rxn02975_c0), EC 5.1.3.10
   CDPparatose ⇌ CDPtyvelose  (cytosol)
   Genes: NZ_CP083761_1_390

S-methyl-5-thio-alpha-D-ribose 1-phosphate degradation I
1. 5-Methylthio-5-deoxy-D-ribose-1-phosphate ketol-isomerase (rxn03057_c0), EC 5.3.1.23
   methylthioribose-1-phosphate ⇌ methylthioribulose-1-phosphate  (cytosol)
   Genes: NZ_CP083761_1_969
2. S-methyl-5-thioribose-1-phosphate isomerase (rxn39251_c0), EC 5.3.1.23
   5-Deoxyribose-1-phosphate ⇌ 5-deoxy-D-ribulose-1-phosphate-c0  (cytosol)
   Genes: NZ_CP083761_1_969

reductive acetyl coenzyme A pathway II (autotrophic methanogens)
1. 5,10-Methylenetetrahydromethanopterin:coenzyme-F420 oxidoreductase (rxn03085_c0), EC 1.5.98.2
   Reduced coenzyme F420 + 5,10-Methylenetetrahydromethanopterin ⇌ Coenzyme F420 + 5-Methyl-H4MPT  (cytosol)
   Genes: NZ_CP083761_1_2409

dimethyl sulfide biosynthesis from methionine
1. Selenomethionine methanethiol-lyase (deaminating) (rxn03263_c0), EC 4.4.1.1, 4.4.1.28
   H2O + Selenomethionine ⇌ NH3 + 2-Oxobutyrate + Methaneselenol  (cytosol)
   Genes: NZ_CP083761_1_536
2. 2-Aminobut-2-enoate aminohydrolase (spontaneous) (rxn14167_c0), EC 4.4.1.1, 4.4.1.28
   H2O + 2-Aminobut-2-enoate → NH3 + 2-Oxobutyrate  (cytosol)
   Genes: NZ_CP083761_1_536

lactose degradation II
1. 3-Ketolactose galactohydrolase (rxn03273_c0), EC 3.2.1.23
   H2O + 3-Ketolactose → beta-D-Glucose + 3-Keto-beta-D-galactose  (cytosol)
   Genes: NZ_CP083761_1_1846

isopenicillin N biosynthesis
1. L-2-aminohexanedioate:L-cysteine:L-valine ligase (AMP-forming, valine-inverting) (rxn03326_c0), EC 6.3.2.26
   H2O + 3 ATP + L-Cysteine + L-Valine + L-2-Aminoadipate → 3 PPi + 6 H+ + 3 AMP + ACV  (cytosol)
   Genes: NZ_CP083761_1_2234 or NZ_CP083761_1_2242 or NZ_CP083761_1_2243 or NZ_CP083761_1_2245

(5R)-carbapenem carboxylate biosynthesis
1. L-erythro-4-Hydroxyglutamate:NAD+ oxidoreductase (rxn03424_c0), EC 1.2.1.88
   2 H+ + NADH + 4-Hydroxy-L-glutamate ⇌ H2O + NAD + L-4-Hydroxyglutamatesemialdehyde  (cytosol)
   Genes: NZ_CP083761_1_3811 or NZ_CP083761_1_3982
2. proline oxidase (rxn13741_c0), EC 1.5.1.2
   L-Proline + Ubiquinone-8 → H+ + 1-Pyrroline-5-carboxylate + Ubiquinol-8  (cytosol)
   Genes: NZ_CP083761_1_2167

proline to cytochrome bo oxidase electron transfer
1. L-erythro-4-Hydroxyglutamate:NAD+ oxidoreductase (rxn03424_c0), EC 1.2.1.88
   2 H+ + NADH + 4-Hydroxy-L-glutamate ⇌ H2O + NAD + L-4-Hydroxyglutamatesemialdehyde  (cytosol)
   Genes: NZ_CP083761_1_3811 or NZ_CP083761_1_3982
2. proline oxidase (rxn13741_c0), EC 1.5.1.2
   L-Proline + Ubiquinone-8 → H+ + 1-Pyrroline-5-carboxylate + Ubiquinol-8  (cytosol)
   Genes: NZ_CP083761_1_2167

cyclohexanol degradation
1. 6-Oxohexanoate:NADP oxidoreductase (rxn03455_c0), EC 1.2.1.4
   H2O + NADP + 6-Oxohexanoate ⇌ 2 H+ + NADPH + Adipate  (cytosol)
   Genes: NZ_CP083761_1_3811 or NZ_CP083761_1_3982 or NZ_CP083761_1_847

adenosylcobinamide-GDP salvage from assorted adenosylcobamides
1. Adenosyl cobinamide phosphate guanyltransferase (rxn03537_c0), EC 2.7.7.62
   GTP + Adenosyl cobinamide phosphate ⇌ PPi + Adenosylcobinamide-GDP  (cytosol)

adenosylcobalamin biosynthesis from adenosylcobinamide-GDP I
1. Adenosylcobalamin 5'-phosphate synthase (rxn03538_c0), EC 2.7.8.26
   Adenosylcobinamide-GDP + alpha-Ribazole ⇌ H+ + GMP + Calomide  (cytosol)
   Genes: NZ_CP083761_1_3543
2. adenosylcobinamide-GDP ribazoletransferase (rxn46006_c0), EC 2.7.8.26
   Adenosylcobinamide-GDP + N1-(5-Phospho-alpha-D-ribosyl)-5-hydroxybenzimidazole → H+ + GMP + Coalpha-[alpha-(5-hydroxybenzimidazolyl)]-Cobeta-adenosylcobamide 5'-phosphate  (cytosol)
   Genes: NZ_CP083761_1_3543

phenyl adenosylcobamide biosynthesis from adenosylcobinamide-GDP
1. Adenosylcobalamin 5'-phosphate synthase (rxn03538_c0), EC 2.7.8.26
   Adenosylcobinamide-GDP + alpha-Ribazole ⇌ H+ + GMP + Calomide  (cytosol)
   Genes: NZ_CP083761_1_3543
2. adenosylcobinamide-GDP ribazoletransferase (rxn46006_c0), EC 2.7.8.26
   Adenosylcobinamide-GDP + N1-(5-Phospho-alpha-D-ribosyl)-5-hydroxybenzimidazole → H+ + GMP + Coalpha-[alpha-(5-hydroxybenzimidazolyl)]-Cobeta-adenosylcobamide 5'-phosphate  (cytosol)
   Genes: NZ_CP083761_1_3543

4-methylphenyl adenosylcobamide biosynthesis from adenosylcobinamide-GDP
1. Adenosylcobalamin 5'-phosphate synthase (rxn03538_c0), EC 2.7.8.26
   Adenosylcobinamide-GDP + alpha-Ribazole ⇌ H+ + GMP + Calomide  (cytosol)
   Genes: NZ_CP083761_1_3543
2. adenosylcobinamide-GDP ribazoletransferase (rxn46006_c0), EC 2.7.8.26
   Adenosylcobinamide-GDP + N1-(5-Phospho-alpha-D-ribosyl)-5-hydroxybenzimidazole → H+ + GMP + Coalpha-[alpha-(5-hydroxybenzimidazolyl)]-Cobeta-adenosylcobamide 5'-phosphate  (cytosol)
   Genes: NZ_CP083761_1_3543

adeninyl adenosylcobamide biosynthesis from adenosylcobinamide-GDP
1. Adenosylcobalamin 5'-phosphate synthase (rxn03538_c0), EC 2.7.8.26
   Adenosylcobinamide-GDP + alpha-Ribazole ⇌ H+ + GMP + Calomide  (cytosol)
   Genes: NZ_CP083761_1_3543
2. adenosylcobinamide-GDP ribazoletransferase (rxn46006_c0), EC 2.7.8.26
   Adenosylcobinamide-GDP + N1-(5-Phospho-alpha-D-ribosyl)-5-hydroxybenzimidazole → H+ + GMP + Coalpha-[alpha-(5-hydroxybenzimidazolyl)]-Cobeta-adenosylcobamide 5'-phosphate  (cytosol)
   Genes: NZ_CP083761_1_3543

2-methyladeninyl adenosylcobamide biosynthesis from adenosylcobinamide-GDP
1. Adenosylcobalamin 5'-phosphate synthase (rxn03538_c0), EC 2.7.8.26
   Adenosylcobinamide-GDP + alpha-Ribazole ⇌ H+ + GMP + Calomide  (cytosol)
   Genes: NZ_CP083761_1_3543
2. adenosylcobinamide-GDP ribazoletransferase (rxn46006_c0), EC 2.7.8.26
   Adenosylcobinamide-GDP + N1-(5-Phospho-alpha-D-ribosyl)-5-hydroxybenzimidazole → H+ + GMP + Coalpha-[alpha-(5-hydroxybenzimidazolyl)]-Cobeta-adenosylcobamide 5'-phosphate  (cytosol)
   Genes: NZ_CP083761_1_3543

5-methoxy-6-methylbenzimidazolyl adenosylcobamide biosynthesis from adenosylcobinamide-GDP
1. Adenosylcobalamin 5'-phosphate synthase (rxn03538_c0), EC 2.7.8.26
   Adenosylcobinamide-GDP + alpha-Ribazole ⇌ H+ + GMP + Calomide  (cytosol)
   Genes: NZ_CP083761_1_3543
2. adenosylcobinamide-GDP ribazoletransferase (rxn46006_c0), EC 2.7.8.26
   Adenosylcobinamide-GDP + N1-(5-Phospho-alpha-D-ribosyl)-5-hydroxybenzimidazole → H+ + GMP + Coalpha-[alpha-(5-hydroxybenzimidazolyl)]-Cobeta-adenosylcobamide 5'-phosphate  (cytosol)
   Genes: NZ_CP083761_1_3543

5-methoxybenzimidazolyl adenosylcobamide biosynthesis from adenosylcobinamide-GDP
1. Adenosylcobalamin 5'-phosphate synthase (rxn03538_c0), EC 2.7.8.26
   Adenosylcobinamide-GDP + alpha-Ribazole ⇌ H+ + GMP + Calomide  (cytosol)
   Genes: NZ_CP083761_1_3543
2. adenosylcobinamide-GDP ribazoletransferase (rxn46006_c0), EC 2.7.8.26
   Adenosylcobinamide-GDP + N1-(5-Phospho-alpha-D-ribosyl)-5-hydroxybenzimidazole → H+ + GMP + Coalpha-[alpha-(5-hydroxybenzimidazolyl)]-Cobeta-adenosylcobamide 5'-phosphate  (cytosol)
   Genes: NZ_CP083761_1_3543

5-methylbenzimidazolyl adenosylcobamide biosynthesis from adenosylcobinamide-GDP
1. Adenosylcobalamin 5'-phosphate synthase (rxn03538_c0), EC 2.7.8.26
   Adenosylcobinamide-GDP + alpha-Ribazole ⇌ H+ + GMP + Calomide  (cytosol)
   Genes: NZ_CP083761_1_3543
2. adenosylcobinamide-GDP ribazoletransferase (rxn46006_c0), EC 2.7.8.26
   Adenosylcobinamide-GDP + N1-(5-Phospho-alpha-D-ribosyl)-5-hydroxybenzimidazole → H+ + GMP + Coalpha-[alpha-(5-hydroxybenzimidazolyl)]-Cobeta-adenosylcobamide 5'-phosphate  (cytosol)
   Genes: NZ_CP083761_1_3543

5-hydroxybenzimidazolyl adenosylcobamide biosynthesis from adenosylcobinamide-GDP
1. Adenosylcobalamin 5'-phosphate synthase (rxn03538_c0), EC 2.7.8.26
   Adenosylcobinamide-GDP + alpha-Ribazole ⇌ H+ + GMP + Calomide  (cytosol)
   Genes: NZ_CP083761_1_3543
2. adenosylcobinamide-GDP ribazoletransferase (rxn46006_c0), EC 2.7.8.26
   Adenosylcobinamide-GDP + N1-(5-Phospho-alpha-D-ribosyl)-5-hydroxybenzimidazole → H+ + GMP + Coalpha-[alpha-(5-hydroxybenzimidazolyl)]-Cobeta-adenosylcobamide 5'-phosphate  (cytosol)
   Genes: NZ_CP083761_1_3543

benzimidazolyl adenosylcobamide biosynthesis from adenosylcobinamide-GDP
1. Adenosylcobalamin 5'-phosphate synthase (rxn03538_c0), EC 2.7.8.26
   Adenosylcobinamide-GDP + alpha-Ribazole ⇌ H+ + GMP + Calomide  (cytosol)
   Genes: NZ_CP083761_1_3543
2. adenosylcobinamide-GDP ribazoletransferase (rxn46006_c0), EC 2.7.8.26
   Adenosylcobinamide-GDP + N1-(5-Phospho-alpha-D-ribosyl)-5-hydroxybenzimidazole → H+ + GMP + Coalpha-[alpha-(5-hydroxybenzimidazolyl)]-Cobeta-adenosylcobamide 5'-phosphate  (cytosol)
   Genes: NZ_CP083761_1_3543

adenosylcobalamin biosynthesis from adenosylcobinamide-GDP II
1. Adenosylcobalamin 5'-phosphate synthase (rxn03538_c0), EC 2.7.8.26
   Adenosylcobinamide-GDP + alpha-Ribazole ⇌ H+ + GMP + Calomide  (cytosol)
   Genes: NZ_CP083761_1_3543
2. adenosylcobinamide-GDP ribazoletransferase (rxn46006_c0), EC 2.7.8.26
   Adenosylcobinamide-GDP + N1-(5-Phospho-alpha-D-ribosyl)-5-hydroxybenzimidazole → H+ + GMP + Coalpha-[alpha-(5-hydroxybenzimidazolyl)]-Cobeta-adenosylcobamide 5'-phosphate  (cytosol)
   Genes: NZ_CP083761_1_3543

4-toluenesulfonate degradation I
1. 4-(hydroxymethyl)benzenesulfonate:NAD+ oxidoreductase (rxn03583_c0), EC 1.1.1.257
   NAD + 4-Sulfobenzyl alcohol ⇌ H+ + NADH + 4-Sulfobenzaldehyde  (cytosol)
   Genes: NZ_CP083761_1_3811 or NZ_CP083761_1_3982 or NZ_CP083761_1_847
2. 4-formylbenzenesulfonate:NAD+ oxidoreductase (rxn03584_c0), EC 1.2.1.62
   H2O + NAD + 4-Sulfobenzaldehyde ⇌ 2 H+ + NADH + 4-Sulfobenzoate  (cytosol)
   Genes: NZ_CP083761_1_3811 or NZ_CP083761_1_3982 or NZ_CP083761_1_847

formaldehyde oxidation V (bacillithiol-dependent)
1. formaldehyde:NAD+ oxidoreductase (mycothiol-formylating) (rxn03618_c0), EC 1.1.1.306
   NAD + Formaldehyde + Mycothiol ⇌ H+ + NADH + S-Formylmycothiol  (cytosol)
   Genes: NZ_CP083761_1_1435
2. S-(hydroxymethyl)mycothiol:NAD+ oxidoreductase (rxn15991_c0), EC 1.1.1.306
   NAD + (1S,2R,3R,4S,5S,6R)-2,3,4,5,6-pentahydroxycyclohexyl 2-{[N-acetyl-S-(hydroxymethyl)-L-cysteinyl]amino}-2-deoxy-alpha-D-glucopyranoside ⇌ H+ + NADH + S-Formylmycothiol  (cytosol)
   Genes: NZ_CP083761_1_1435

formaldehyde oxidation III (mycothiol-dependent)
1. formaldehyde:NAD+ oxidoreductase (mycothiol-formylating) (rxn03618_c0), EC 1.1.1.306
   NAD + Formaldehyde + Mycothiol ⇌ H+ + NADH + S-Formylmycothiol  (cytosol)
   Genes: NZ_CP083761_1_1435
2. S-(hydroxymethyl)mycothiol:NAD+ oxidoreductase (rxn15991_c0), EC 1.1.1.306
   NAD + (1S,2R,3R,4S,5S,6R)-2,3,4,5,6-pentahydroxycyclohexyl 2-{[N-acetyl-S-(hydroxymethyl)-L-cysteinyl]amino}-2-deoxy-alpha-D-glucopyranoside ⇌ H+ + NADH + S-Formylmycothiol  (cytosol)
   Genes: NZ_CP083761_1_1435

taurine degradation IV
1. Taurine, 2-oxoglutarate:O2 oxidoreductase (sulfite-forming) (rxn03630_c0), EC 1.14.11.17
   O2 + 2-Oxoglutarate + Taurine → CO2 + Succinate + Sulfite + Aminoacetaldehyde  (cytosol)
   Genes: NZ_CP083761_1_4377

conversion of succinate to propanoate
1. Methylmalonyl-CoA carboxy-lyase (rxn03674_c0), EC 4.1.1.9
   Methylmalonyl-CoA → CO2 + Propionyl-CoA  (cytosol)
   Genes: NZ_CP083761_1_3133 or NZ_CP083761_1_4205
2. methylmalonyl-CoA carboxy-lyase (rxn15539_c0), EC 4.1.1.9
   H+ + L-methylmalonyl-CoA → CO2 + Propionyl-CoA  (cytosol)
   Genes: NZ_CP083761_1_3133 or NZ_CP083761_1_4205

clavulanate biosynthesis
1. rxn03762 (rxn03762_c0), EC 2.5.1.66
   L-Arginine + Glyceraldehyde3-phosphate → Phosphate + H+ + L-N2-(2-Carboxyethyl)arginine  (cytosol)
   Genes: NZ_CP083761_1_3151 or NZ_CP083761_1_846

4-aminobenzoate biosynthesis II
1. 4-amino-4-deoxychorismate pyruvate-lyase (rxn03841_c0), EC 4.1.3.38
   ADC → H+ + Pyruvate + ABEE  (cytosol)
   Genes: NZ_CP083761_1_4218

benzoyl-CoA degradation II (anaerobic)
1. dicarboxylate 3oxoacyl-coa thiolase (c7:0) (rxn03866_c0), EC 2.3.1.-
   CoA + 3-Ketopimelyl-CoA ⇌ Acetyl-CoA + Glutaryl-CoA  (cytosol)
   Genes: NZ_CP083761_1_3065

ubiquinol-7 biosynthesis (prokaryotic)
1. rxn03894 (rxn03894_c0), EC 2.5.1.39
   4-Hydroxybenzoate + all-trans-Hexaprenyl diphosphate → PPi + H+ + 3-Hexaprenyl-4-hydroxybenzoate  (cytosol)
   Genes: NZ_CP083761_1_2762
2. solanesyl-diphosphate:4-hydroxybenzoate nonaprenyltransferase (rxn05034_c0), EC 2.5.1.39
   4-Hydroxybenzoate + Solanesyl diphosphate → PPi + H+ + Nonaprenyl-4-hydroxybenzoate  (cytosol)
   Genes: NZ_CP083761_1_2762

ubiquinol-10 biosynthesis (prokaryotic)
1. rxn03894 (rxn03894_c0), EC 2.5.1.39
   4-Hydroxybenzoate + all-trans-Hexaprenyl diphosphate → PPi + H+ + 3-Hexaprenyl-4-hydroxybenzoate  (cytosol)
   Genes: NZ_CP083761_1_2762
2. solanesyl-diphosphate:4-hydroxybenzoate nonaprenyltransferase (rxn05034_c0), EC 2.5.1.39
   4-Hydroxybenzoate + Solanesyl diphosphate → PPi + H+ + Nonaprenyl-4-hydroxybenzoate  (cytosol)
   Genes: NZ_CP083761_1_2762

trimethylamine degradation
1. N,N,N-trimethylamine,NADPH:oxygen oxidoreductase (N-oxide-forming) (rxn03899_c0), EC 1.14.13.8
   O2 + NADH + (CH3)3N → H2O + NAD + (CH3)3NO  (cytosol)
   Genes: NZ_CP083761_1_5339

PWY-8292
1. N,N,N-trimethylamine,NADPH:oxygen oxidoreductase (N-oxide-forming) (rxn03899_c0), EC 1.14.13.8
   O2 + NADH + (CH3)3N → H2O + NAD + (CH3)3NO  (cytosol)
   Genes: NZ_CP083761_1_5339

sulfoacetaldehyde degradation I
1. acetyl-phosphate:sulfite S-acetyltransferase (acyl-phosphate hydrolysing, 2-oxoethyl-forming) (rxn03923_c0), EC 2.3.3.15
   Phosphate + Sulfoacetaldehyde → Acetylphosphate + Sulfite  (cytosol)
   Genes: NZ_CP083761_1_3151 or NZ_CP083761_1_846

sulfolactate degradation II
1. acetyl-phosphate:sulfite S-acetyltransferase (acyl-phosphate hydrolysing, 2-oxoethyl-forming) (rxn03923_c0), EC 2.3.3.15
   Phosphate + Sulfoacetaldehyde → Acetylphosphate + Sulfite  (cytosol)
   Genes: NZ_CP083761_1_3151 or NZ_CP083761_1_846

taurine degradation I
1. taurine:pyruvate aminotransferase (rxn03924_c0), EC 2.6.1.77
   Pyruvate + Taurine ⇌ L-Alanine + Sulfoacetaldehyde  (cytosol)
   Genes: NZ_CP083761_1_500

trans-caffeate degradation (aerobic)
1. vanillin:NAD oxidoreductase (rxn03969_c0), EC 1.2.1.67
   H2O + NAD + Vanillin → 2 H+ + NADH + Vanillate  (cytosol)
   Genes: NZ_CP083761_1_3811 or NZ_CP083761_1_3982
2. Vanillin: NAD oxidoreductase (34dhbald) (rxn12681_c0), EC 1.2.1.67
   H2O + NAD + Protocatechualdehyde ⇌ H+ + NADH + Protocatechuate  (cytosol)
   Genes: NZ_CP083761_1_3811 or NZ_CP083761_1_3982

mycothiol oxidation
1. mycothiol:NAD+ oxidoreductase (rxn03981_c0), EC 1.8.1.15
   NAD + 2 Mycothiol ⇌ H+ + NADH + Mycothione  (cytosol)
   Genes: NZ_CP083761_1_2932
2. mycothiol:NADP+ oxidoreductase (rxn03982_c0), EC 1.8.1.15
   NADP + 2 Mycothiol ⇌ H+ + NADPH + Mycothione  (cytosol)
   Genes: NZ_CP083761_1_2932

sulfoquinovosyl diacylglycerol biosynthesis
1. UDP-6-sulfo-6-deoxyglucose sulfohydrolase (rxn04027_c0), EC 3.13.1.1
   UDP-glucose + Sulfite → H2O + UDP-6-sulfoquinovose  (cytosol)
   Genes: NZ_CP083761_1_873

coenzyme M biosynthesis I
1. (R)-2-phospho-3-sulfolactate phosphohydrolase (rxn04036_c0), EC 3.1.3.71
   H2O + (2R)-Phosphosulfolactate → Phosphate + (2R)-3-Sulfolactate  (cytosol)
   Genes: NZ_CP083761_1_5177

bacteriochlorophyll a biosynthesis
1. chlorophyllide-a:NADP+ oxidoreductase (rxn04159_c0), EC 1.3.1.75
   H+ + NADPH + Divinyl chlorophyllide a → NADP + Chlorophyllide  (cytosol)
   Genes: NZ_CP083761_1_3989
2. chlorophyllide-a:NADP+ oxidoreductase (rxn04705_c0), EC 1.3.1.75
   H+ + NADPH + Divinylprotochlorophyllide → NADP + Protochlorophyllide  (cytosol)
   Genes: NZ_CP083761_1_3989

bacteriochlorophyll d biosynthesis
1. chlorophyllide-a:NADP+ oxidoreductase (rxn04159_c0), EC 1.3.1.75
   H+ + NADPH + Divinyl chlorophyllide a → NADP + Chlorophyllide  (cytosol)
   Genes: NZ_CP083761_1_3989
2. chlorophyllide-a:NADP+ oxidoreductase (rxn04705_c0), EC 1.3.1.75
   H+ + NADPH + Divinylprotochlorophyllide → NADP + Protochlorophyllide  (cytosol)
   Genes: NZ_CP083761_1_3989

bacteriochlorophyll c biosynthesis
1. chlorophyllide-a:NADP+ oxidoreductase (rxn04159_c0), EC 1.3.1.75
   H+ + NADPH + Divinyl chlorophyllide a → NADP + Chlorophyllide  (cytosol)
   Genes: NZ_CP083761_1_3989
2. chlorophyllide-a:NADP+ oxidoreductase (rxn04705_c0), EC 1.3.1.75
   H+ + NADPH + Divinylprotochlorophyllide → NADP + Protochlorophyllide  (cytosol)
   Genes: NZ_CP083761_1_3989

bacteriochlorophyll e biosynthesis
1. chlorophyllide-a:NADP+ oxidoreductase (rxn04159_c0), EC 1.3.1.75
   H+ + NADPH + Divinyl chlorophyllide a → NADP + Chlorophyllide  (cytosol)
   Genes: NZ_CP083761_1_3989
2. chlorophyllide-a:NADP+ oxidoreductase (rxn04705_c0), EC 1.3.1.75
   H+ + NADPH + Divinylprotochlorophyllide → NADP + Protochlorophyllide  (cytosol)
   Genes: NZ_CP083761_1_3989

chlorophyll cycle
1. chlorophyllide-a:phytyl-diphosphate phytyltransferase (rxn04161_c0), EC 2.5.1.62
   H+ + Phytyl diphosphate + Chlorophyllide ⇌ PPi + Chlorophyll a  (cytosol)
   Genes: NZ_CP083761_1_4874
2. chlorophyllide-b:phytyl-diphosphate phytyltransferase (rxn15937_c0), EC 2.5.1.62
   Phytyl diphosphate + Chlorophyllide b ⇌ PPi + H+ + Chlorophyll b  (cytosol)
   Genes: NZ_CP083761_1_4874

chlorophyll a biosynthesis III
1. chlorophyllide-a:phytyl-diphosphate phytyltransferase (rxn04161_c0), EC 2.5.1.62
   H+ + Phytyl diphosphate + Chlorophyllide ⇌ PPi + Chlorophyll a  (cytosol)
   Genes: NZ_CP083761_1_4874
2. chlorophyllide-b:phytyl-diphosphate phytyltransferase (rxn15937_c0), EC 2.5.1.62
   Phytyl diphosphate + Chlorophyllide b ⇌ PPi + H+ + Chlorophyll b  (cytosol)
   Genes: NZ_CP083761_1_4874

chlorophyll a2 biosynthesis
1. chlorophyllide-a:phytyl-diphosphate phytyltransferase (rxn04161_c0), EC 2.5.1.62
   H+ + Phytyl diphosphate + Chlorophyllide ⇌ PPi + Chlorophyll a  (cytosol)
   Genes: NZ_CP083761_1_4874
2. chlorophyllide-b:phytyl-diphosphate phytyltransferase (rxn15937_c0), EC 2.5.1.62
   Phytyl diphosphate + Chlorophyllide b ⇌ PPi + H+ + Chlorophyll b  (cytosol)
   Genes: NZ_CP083761_1_4874

chlorophyll b2 biosynthesis
1. chlorophyllide-a:phytyl-diphosphate phytyltransferase (rxn04161_c0), EC 2.5.1.62
   H+ + Phytyl diphosphate + Chlorophyllide ⇌ PPi + Chlorophyll a  (cytosol)
   Genes: NZ_CP083761_1_4874
2. chlorophyllide-b:phytyl-diphosphate phytyltransferase (rxn15937_c0), EC 2.5.1.62
   Phytyl diphosphate + Chlorophyllide b ⇌ PPi + H+ + Chlorophyll b  (cytosol)
   Genes: NZ_CP083761_1_4874

aminopropanol phosphate biosynthesis I
1. L-threonine-O-3-phosphate carboxy-lyase (rxn04385_c0), EC 4.1.1.81
   H+ + L-Threonine phosphate → CO2 + (R)-1-Aminopropan-2-yl phosphate  (cytosol)
   Genes: NZ_CP083761_1_4048

3-amino-5-hydroxybenzoate biosynthesis
1. rxn04445 (rxn04445_c0)
   AminoDAHP → Phosphate + H+ + AminoDHQ  (cytosol)
   Genes: NZ_CP083761_1_2318

novobiocin biosynthesis
1. rxn04587 (rxn04587_c0), EC 2.1.1.285
   S-Adenosyl-L-methionine + Desmethyldescarbamoylnovobiocin ⇌ H+ + S-Adenosyl-homocysteine + Descarbamoylnovobiocin  (cytosol)
   Genes: NZ_CP083761_1_1608

pyoverdine I biosynthesis
1. L-2,4-diaminobutyrate:2-oxoglutarate 4-aminotransferase (rxn04786_c0), EC 2.6.1.76
   L-Glutamate + L-Aspartate4-semialdehyde ⇌ 2-Oxoglutarate + L-2,4-Diaminobutyrate  (cytosol)
   Genes: NZ_CP083761_1_2550 or NZ_CP083761_1_500

rhizobactin 1021 biosynthesis
1. L-2,4-diaminobutyrate:2-oxoglutarate 4-aminotransferase (rxn04786_c0), EC 2.6.1.76
   L-Glutamate + L-Aspartate4-semialdehyde ⇌ 2-Oxoglutarate + L-2,4-Diaminobutyrate  (cytosol)
   Genes: NZ_CP083761_1_2550 or NZ_CP083761_1_500

ectoine degradation
1. L-2,4-diaminobutyrate:2-oxoglutarate 4-aminotransferase (rxn04786_c0), EC 2.6.1.76
   L-Glutamate + L-Aspartate4-semialdehyde ⇌ 2-Oxoglutarate + L-2,4-Diaminobutyrate  (cytosol)
   Genes: NZ_CP083761_1_2550 or NZ_CP083761_1_500

baumannoferrin biosynthesis
1. L-2,4-diaminobutyrate:2-oxoglutarate 4-aminotransferase (rxn04786_c0), EC 2.6.1.76
   L-Glutamate + L-Aspartate4-semialdehyde ⇌ 2-Oxoglutarate + L-2,4-Diaminobutyrate  (cytosol)
   Genes: NZ_CP083761_1_2550 or NZ_CP083761_1_500

sulfoacetaldehyde degradation II
1. sulfoacetaldehyde:NAD+ oxidoreductase (rxn04789_c0), EC 1.2.1.73
   H2O + NAD + Sulfoacetaldehyde ⇌ 2 H+ + NADH + Sulfoacetate  (cytosol)
   Genes: NZ_CP083761_1_3811 or NZ_CP083761_1_3982

cyanuric acid degradation II
1. carbamate hydro-lyase (rxn05064_c0), EC 4.2.1.104
   2 H+ + Carbamate ⇌ CO2 + NH3  (cytosol)
   Genes: NZ_CP083761_1_3852

cyanuric acid degradation I
1. carbamate hydro-lyase (rxn05064_c0), EC 4.2.1.104
   2 H+ + Carbamate ⇌ CO2 + NH3  (cytosol)
   Genes: NZ_CP083761_1_3852

uracil degradation III
1. carbamate hydro-lyase (rxn05064_c0), EC 4.2.1.104
   2 H+ + Carbamate ⇌ CO2 + NH3  (cytosol)
   Genes: NZ_CP083761_1_3852
2. 3-hydroxypropionate:NADP+ oxidoreductase (rxn16149_c0), EC 1.1.1.298
   H+ + NADPH + 3-Oxopropanoate → NADP + Hydracrylic acid  (cytosol)
   Genes: NZ_CP083761_1_465